# Alanine, aspartate and glutamate metabolism - Synechococcus elongatus PCC6301
KEGG pathway syc00250
Organism: Synechococcus elongatus PCC6301 (Prokaryotes > Bacteria > Cyanobacteriota > Synechococcus)
Derived from the reference map by orthology, which does not show that the pathway is active here.
Class: Metabolism > Amino acid metabolism

## Reactions
* L-Glutamate => L-Glutamine. ATP + L-Glutamate + Ammonia <=> ADP + Orthophosphate + L-Glutamine (R00253, EC 6.3.1.2). Catalysed by glutamine synthetase: glnN (syc1338_c), glnA (syc1804_d), glnA (syc1938_d).
* L-Glutamine => Ammonia + L-Glutamate. L-Glutamine + H2O <=> L-Glutamate + Ammonia (R00256, EC 3.5.1.2, 6.3.5.5). Catalysed by carbamoyl-phosphate synthase large subunit: pyrA (syc0819_c); carbamoyl-phosphate synthase small subunit: carA (syc1970_d); phosphoribosylformylglycinamidine synthase subunit PurQ / glutaminase: purL (syc0720_c).
* L-Glutamine => Carbamoyl phosphate. 2 ATP + L-Glutamine + HCO3- + H2O <=> 2 ADP + Orthophosphate + L-Glutamate + Carbamoyl phosphate (R00575, EC 6.3.5.5). Catalysed by carbamoyl-phosphate synthase large subunit: pyrA; carbamoyl-phosphate synthase small subunit: carA.
* L-Glutamine => D-Glucosamine 6-phosphate. L-Glutamine + D-Fructose 6-phosphate <=> L-Glutamate + D-Glucosamine 6-phosphate (R00768, EC 2.6.1.16). Catalysed by glutamine---fructose-6-phosphate transaminase (isomerizing): glmS (syc0987_d).
* L-Glutamine => 5-Phosphoribosylamine. 5-Phosphoribosylamine + Diphosphate + L-Glutamate <=> L-Glutamine + 5-Phospho-alpha-D-ribose 1-diphosphate + H2O (R01072, EC 2.4.2.14). Catalysed by amidophosphoribosyltransferase: purF (syc1493_c).
* Pyruvate => L-Alanine. L-Alanine + NAD+ + H2O <=> Pyruvate + Ammonia + NADH + H+ (R00396, EC 1.4.1.1). Catalysed by alanine dehydrogenase: ald (syc2332_c).
* L-Alanine => Pyruvate. L-Alanine + Glyoxylate <=> Pyruvate + Glycine (R00369, EC 2.6.1.44). Catalysed by alanine-glyoxylate transaminase / serine-glyoxylate transaminase / serine-pyruvate transaminase: spt (syc1934_c).
* L-Aspartate <=> Oxaloacetate. L-Aspartate + 2-Oxoglutarate <=> Oxaloacetate + L-Glutamate (R00355, EC 2.6.1.1). Catalysed by aspartate aminotransferase: aspC (syc1565_c).
* L-Aspartate => Oxaloacetate. L-Aspartate + H2O + Oxygen <=> Oxaloacetate + Ammonia + Hydrogen peroxide (R00357, EC 1.4.3.16). Catalysed by L-aspartate oxidase: nadB (syc2214_d).
* L-Asparagine => L-Aspartate. L-Asparagine + H2O <=> L-Aspartate + Ammonia (R00485, EC 3.5.1.1). Catalysed by L-asparaginase: syc1340_c.
* L-Aspartate => N6-(1,2-Dicarboxyethyl)-AMP. GTP + IMP + L-Aspartate <=> GDP + Orthophosphate + N6-(1,2-Dicarboxyethyl)-AMP (R01135, EC 6.3.4.4). Catalysed by adenylosuccinate synthase: purA (syc1696_d).
* N6-(1,2-Dicarboxyethyl)-AMP => Fumarate. N6-(1,2-Dicarboxyethyl)-AMP <=> Fumarate + AMP (R01083, EC 4.3.2.2). Catalysed by adenylosuccinate lyase: purB (syc1198_d).
* L-Aspartate => N-Carbamoyl-L-aspartate. Carbamoyl phosphate + L-Aspartate <=> Orthophosphate + N-Carbamoyl-L-aspartate (R01397, EC 2.1.3.2). Catalysed by aspartate carbamoyltransferase catalytic subunit: pyrB (syc0859_c).
* L-Aspartate => N-(L-Arginino)succinate. ATP + L-Citrulline + L-Aspartate <=> AMP + Diphosphate + N-(L-Arginino)succinate (R01954, EC 6.3.4.5). Catalysed by argininosuccinate synthase: argG (syc1488_c).
* N-(L-Arginino)succinate => Fumarate. N-(L-Arginino)succinate <=> Fumarate + L-Arginine (R01086, EC 4.3.2.1). Catalysed by argininosuccinate lyase: argH (syc1629_c).

## Compounds on the reference map, across all species
Ammonia; Pyruvate; L-Glutamate; 2-Oxoglutarate; Oxaloacetate; L-Alanine; Succinate; L-Aspartate; L-Glutamine; Fumarate; L-Asparagine; Citrate; Carbamoyl phosphate; Succinate semialdehyde; 4-Aminobutanoate; D-Glucosamine 6-phosphate; D-Aspartate; N-Carbamoyl-L-aspartate; 2-Oxoglutaramate; N-Acetyl-L-aspartate; 2-Oxosuccinamate; 5-Phosphoribosylamine; N-(L-Arginino)succinate; N6-(1,2-Dicarboxyethyl)-AMP; (S)-1-Pyrroline-5-carboxylate; N-Acetylaspartylglutamate; beta-Citryl-L-glutamate; N-Acetylaspartylglutamylglutamate

## Related pathways
* Glycolysis / Gluconeogenesis; Citrate cycle (TCA cycle); Arginine biosynthesis; Purine metabolism; Pyrimidine metabolism; Glycine, serine and threonine metabolism; Monobactam biosynthesis; Lysine biosynthesis; Arginine and proline metabolism; Histidine metabolism; beta-Alanine metabolism; Cyanoamino acid metabolism; D-Amino acid metabolism; Glutathione metabolism; Amino sugar and nucleotide sugar metabolism; Pyruvate metabolism; Glyoxylate and dicarboxylate metabolism; Butanoate metabolism; C5-Branched dibasic acid metabolism; Nicotinate and nicotinamide metabolism; Pantothenate and CoA biosynthesis; Porphyrin metabolism; Nitrogen metabolism
